One subsystem of 515619.6 (emmamglass/PATHGENN), a genome-scale metabolic model of Agathobacter rectalis ATCC 33656: 15 reactions and 19 genes.
The model file names no subsystems; reactions are grouped by the subsystem or pathway that their identifiers have in BiGG, VMH, KEGG or MetaCyc, so a group may be only a fragment of its pathway.
Identifiers like lbl:LBL_1850 are KEGG genes, often of other species, which seem to stand in for this genome's matching genes.

- ps_BS + H+ <-> Phosphatidylethanolamine + CO2 in the cytosol. Phsophatidyl-L-serine carboxy-lyase (EC 4.1.1.65), encoded by lbl:LBL_1850 or lbj:LBJ_1632 or ere:EUBREC_2565.
- 1,2-diacyl-sn-glycerol 3-phosphate + CTP <-> CDP-diacylglycerol + PPi in the cytosol. CTP:phosphatidate cytidyltransferase (EC 2.7.7.41), encoded by ere:EUBREC_1768.
- Glycerol-3-phosphate + CDP-diacylglycerol <-> Phosphatidylglycerophosphate + CMP + H+ in the cytosol. CDPdiacylglycerol:sn-glycerol-3-phosphate 3-phosphatidyltransferase (EC 2.7.8.5), encoded by ere:EUBREC_1676.
- H2O + Phosphatidylglycerophosphate <-> Phosphate + Phosphatidylglycerol in the cytosol. Phosphatidylglycerophosphate phosphohydrolase (EC 3.1.3.27), encoded by spg:SpyM3_1587.
- 2 Phosphatidylglycerol <-> Cardiolipin + Glycerol in the cytosol. cardiolipin synthase (EC 2.7.8.-), encoded by asl:Aeqsu_0779 or ere:EUBREC_1933 or llu:AKJ09_06627 or ere:EUBREC_0199 or bfl:Bfl433 or xph:XppCFBP6546_13635 or anr:Ana3638_18280.
- CDP-diacylglycerol + Phosphatidylglycerol <-> Cardiolipin + CMP + H+ in the cytosol. Cdp-Diacylglycerol:Phosphatidylglycerol 3-Phosphatidyltransferase (EC 2.7.8.-), encoded by ere:EUBREC_3482.
- Glycerophosphoethanolamine + H2O -> Aminoethanol + H+ + Glycerol-3-phosphate in the cytosol. Glycerophosphodiester phosphodiesterase (Glycerophosphoethanolamine) (EC 3.1.4.2, 3.1.4.46), encoded by ere:EUBREC_0409.
- FAD + Glycerol-3-phosphate <-> Glycerone-phosphate + FADH2 in the cytosol. RXN-6841 (EC 1.1.5.3, 1.1.99.5), encoded by ere:EUBREC_2588.
- NAD + Glycerol-3-phosphate <-> NADH + H+ + Glycerone-phosphate in the cytosol. 1.1.1.8-RXN (EC 1.1.1.94), encoded by ere:EUBREC_2285.
- NADP + Glycerol-3-phosphate <-> NADPH + H+ + Glycerone-phosphate in the cytosol. Glycerol-3-Phosphate Dehydrogenase (Nad(P)+)-(Nadp) (EC 1.1.1.94), encoded by ere:EUBREC_2285.
- DL-Glyceryl 1-phosphate + NAD <-> NADH + H+ + Glycerone-phosphate in the cytosol. Sn-Glycerol-1-Phosphate:Nad 2-Oxidoreductase (EC 1.1.1.261), encoded by ere:EUBREC_2435.
- NADP + DL-Glyceryl 1-phosphate <-> NADPH + H+ + Glycerone-phosphate in the cytosol. Sn-Glycerol-1-Phosphate:Nadp 2-Oxidoreductase (EC 1.1.1.261), encoded by ere:EUBREC_2435.
- CTP + Glycerol-3-phosphate -> PPi + CDPglycerol in the cytosol. CTP:sn-glycerol-3-phosphate cytidylyltransferase (EC 2.7.7.39), no gene assigned.
- Glycerophosphocholine + H2O -> Choline + H+ + Glycerol-3-phosphate in the cytosol. Sn-Glycero-3-Phosphocholine Glycerophosphohydrolase (EC 3.1.4.2, 3.1.4.46), encoded by ere:EUBREC_0409.
- Phosphocholine + CTP <-> CDPcholine + PPi in the cytosol. Cholinephosphate Cytidylyltransferase (EC 2.7.7.15), encoded by ere:EUBREC_2650.

Genes: lbl:LBL_1850, lbj:LBJ_1632, ere:EUBREC_2565, asl:Aeqsu_0779, ere:EUBREC_1933, llu:AKJ09_06627, ere:EUBREC_0199, bfl:Bfl433, xph:XppCFBP6546_13635, anr:Ana3638_18280, ere:EUBREC_1768, ere:EUBREC_2588, ere:EUBREC_0409, ere:EUBREC_1676, ere:EUBREC_3482, ere:EUBREC_2285, spg:SpyM3_1587, ere:EUBREC_2435, ere:EUBREC_2650

Subsystem: Glycerophospholipid metabolism